One subsystem of blankName (saracardoso/Metabolic_Models), a genome-scale metabolic model of Homo sapiens: 40 reactions and 39 genes.

- H2O + SAH => adenosine + homocysteine in the cytosol. MAR03877 (EC 3.3.1.1), encoded by AHCY or AHCYL2 or AHCYL1. PMID 8093102.
- homocysteine + serine => H2O + L-cystathionine in the cytosol. MAR03879 (EC 4.2.1.22), encoded by CBS. PMID 681363.
- H2O + L-cystathionine => 2-oxobutyrate + cysteine + H+ + NH3 in the cytosol. MAR03881 (EC 4.4.1.1), encoded by CTH. PMID 10212249, 629532. Closed in the default model.
- AKG + cysteine <=> glutamate + mercaptopyruvate in the cytosol. MAR03912 (EC 2.6.1.1, 2.6.1.3), encoded by GOT1 or GOT2. PMID 7426616, 7719646.
- 4-methylthio-2-oxobutanoic acid + glutamate => AKG + methionine in the cytosol. MAR05391 (EC 2.6.1.5), encoded by TAT.
- 3-sulfopyruvate + glutamate <=> AKG + L-cysteate in the cytosol. MAR08066 (EC 2.6.1.1, 2.6.1.3), encoded by GOT1 or GOT2.
- ATP + H2O + methionine => Pi + PPi + SAM in the cytosol. MAR03875 (EC 2.5.1.6), encoded by MAT2B or MAT1A or MAT2A. PMID 7213623.
- H2O + N-acetylmethionine <=> acetate + methionine in the cytosol. MAR03919 (EC 3.5.1.14), encoded by ABHD14A-ACY1 or ACY1. PMID 9518469.
- H2O + methionine + O2 => 4-methylthio-2-oxobutanoic acid + H+ + H2O2 + NH3 in the cytosol. MAR05390 (EC 1.4.3.2), encoded by IL4I1.
- methionine + pyruvate => alanine + 4-Methyl-Thio-Oxo-Butyrate in the cytosol. Methionine Transaminase (EC 3.1.1.3), no gene assigned. PMID 1770796, 3689352, 7848263, 619045. Closed in the default model.
- H+ + 4-Methyl-Thio-Oxo-Butyrate => CO2 + 3-Methyl-Thio-Propionate in the cytosol. Methionine Decarboxylase (EC 3.1.1.3), no gene assigned. PMID 100496, 619045. Closed in the default model.
- H+ + mercaptopyruvate + sulfite => H2S2O3 + pyruvate in the cytosol. MAR03928 (EC 2.8.1.2), encoded by MPST or TST. PMID 1953758, 851908.
- mercaptopyruvate + sulfite => pyruvate + thiosulfate in the cytosol. MAR06515 (EC 2.8.1.2), encoded by MPST or TST.
- hydrogen-cyanide + mercaptopyruvate => H+ + pyruvate + thiocyanate in the cytosol. MAR06518 (EC 2.8.1.2), encoded by MPST or TST.
- 3-mercaptolactate + NAD+ <=> H+ + mercaptopyruvate + NADH in the cytosol. MAR06519 (EC 1.1.1.27), encoded by LDHB or UEVLD or LDHC or LDHAL6A or LDHAL6B.
- cystine + H+ + NADH <=> 2 cysteine + NAD+ in the cytosol. MAR03996 (EC 1.8.1.6), no gene assigned.
- cysteine + H2O => 2 H+ + H2S + NH3 + pyruvate in the cytosol. MAR04302 (EC 4.4.1.1, 4.4.1.8), encoded by CTH. PMID 10212249, 629532. Closed in the default model.
- H+ + H2S + serine => cysteine + H2O in the cytosol. MAR04323 (EC 4.2.1.22), encoded by CBS. PMID 681363. Closed in the default model.
- 3-mercaptolactate + cysteine + NAD+ => 3-mercaptolactate-cysteine-disulfide + H+ + NADH in the cytosol. MAR08685, no gene assigned.
- cysteine + H2O => H+ + H2S + NH4+ + pyruvate in the cytosol. L-Cysteine L-Homocysteine-Lyase (Deaminating) (EC 4.4.1.1), encoded by CTH. PMID 10212249, 629532. Closed in the default model.
- cysteine + H+ + sulfite => S-Sulfo-L-Cysteine in the cytosol. Formation of Sulfocysteine, no gene assigned. PMID 2621485. Closed in the default model.
- 5-methyl-THF + homocysteine => H+ + methionine + THF in the cytosol. MAR03917 (EC 2.1.1.13), encoded by MTR. PMID 7961628, 9013615. Closed in the default model.
- H2O + homocysteine-thiolactone <=> H+ + homocysteine in the cytosol. MAR03920 (EC 3.1.1.2), encoded by PON1 or PON3 or PON2. PMID 12234471, 11226414.
- 2 GSH + L-Homocystine <=> GSSG + 2 homocysteine in the cytosol. Formation of Homocystine, no gene assigned. PMID 6808450, 24302617.
- cystine + H+ + NADPH => 2 cysteine + NADP+ in the cytosol. MAR03995 (EC 1.8.1.9), encoded by ATG9B or TXNRD2 or TXNRD3 or TXNRD1. PMID 18042542. Closed in the default model.
- PAPS + thioredoxin => 2 H+ + oxidized thioredoxin + PAP + sulfite in the cytosol. MAR05381, encoded by SULT1A3. Closed in the default model.
- methylthioribose-1p => S-methyl-5-thio-D-ribulose-1-phosphate in the cytosol. MAR05385 (EC 5.3.1.23), encoded by MRI1.
- S-methyl-5-thio-D-ribulose-1-phosphate => 2,3-diketo-5-methylthiopentyl-1-phosphate + H2O in the cytosol. MAR05386 (EC 4.2.1.109), encoded by APIP.
- 2,3-diketo-5-methylthiopentyl-1-phosphate + H2O => 1,2-dihydroxy-5-(methylthio)pent-1-en-3-one + Pi in the cytosol. Acireductone Synthase (EC 3.1.3.77), encoded by ENOPH1. PMID 21749716.
- 1,2-dihydroxy-5-(methylthio)pent-1-en-3-one + O2 => 4-methylthio-2-oxobutanoic acid + formate + 2 H+ in the cytosol. Acireductone Dixoygenase 1 (EC 1.13.11.54), encoded by ADI1. PMID 21749716.
- CoA + H+ + N-acetylmethionine => acetyl-CoA + methionine in the mitochondria. MAR05418 (EC 2.3.1.1), encoded by NAGS. PMID 12594532, 12459178. Closed in the default model.
- CoA + H+ + N-acetyl-L-cysteine <=> acetyl-CoA + cysteine in the mitochondria. MAR05419 (EC 2.3.1.1), encoded by NAGS. PMID 8898873, 7126172.
- hydrogen-cyanide + thiosulfate <=> H+ + sulfite + thiocyanate in the mitochondria. MAR06520 (EC 2.8.1.1), encoded by MPST or TST. PMID 1953758, 9070219.
- H2O + O2 + sulfite => H2O2 + sulfate in the mitochondria. MAR04189 (EC 1.8.3.1), encoded by SUOX. PMID 12763039, 16475804, 17459792.
- dehydroalanine + NADPH + PAPS => L-cysteate + NADP+ + PAP in the cytosol. MAR08062, encoded by SULT1A3. Closed in the default model.
- (S)-3-sulfolactate + NAD+ <=> 3-sulfopyruvate + H+ + NADH in the cytosol. MAR08068 (EC 1.1.1.37), encoded by MDH1 or MDH1B.
- (S)-3-sulfolactate + NAD+ <=> 3-sulfopyruvate + H+ + NADH in the mitochondria. MAR08069 (EC 1.1.1.37), encoded by MDH2.
- 3-sulfopyruvate + glutamate <=> AKG + L-cysteate in the mitochondria. MAR08067 (EC 2.6.1.1, 2.6.1.3), encoded by GOT2.
- cystine + 2 GSH => 2 cysteine + GSSG in the cytosol. MAR08682, no gene assigned. Closed in the default model.
- O2 + 2 hypotaurine => 2 taurine in the extracellular. Hypotaurine Oxidase, Extracellular, no gene assigned. Closed in the default model.

Genes: MAT2B, MAT1A, MAT2A, AHCY, AHCYL2, AHCYL1, CBS, CTH, GOT1, GOT2, MTR, ABHD14A-ACY1, ACY1, PON1, PON3, PON2, MPST, TST, ATG9B, TXNRD2, TXNRD3, TXNRD1, SUOX, SULT1A3, MRI1, APIP, ENOPH1, ADI1, IL4I1, TAT, NAGS, LDHB, UEVLD, LDHC, LDHAL6A, LDHAL6B, MDH1, MDH1B, MDH2

Subsystem: Cysteine and methionine metabolism